Membrane Lipid Metabolism in an organism or community that the file does not name
Subsystem of SRR9275479.asm1 (Gibbons-Lab/2021_microbiome_course_data), a genome-scale metabolic model of an organism or community that the file does not name. It holds 8 reactions and 3 genes.
The model file names no subsystems; reactions are grouped by the subsystem or pathway that their identifiers have in BiGG, VMH, KEGG or MetaCyc, so a group may be only a fragment of its pathway.

reaction | equation | compartment | EC | gene rule | PMID
Acetyl-CoA C-acyltransferase (hexanoyl-CoA) (r) | Acetyl-CoA + Hexanoyl-CoA (n-C6:0CoA) <=> 3-Oxooctanoyl-CoA + Coenzyme A | cytosol | 2.3.1.9 | - | -
Acetyl-CoA carboxylase | Acetyl-CoA + ATP + Bicarbonate => ADP + H+ + Malonyl CoA + Phosphate | cytosol | 6.4.1.2 | k141_35_256 or k141_35_257 or (k141_35_256 and k141_35_257) | -
Malonyl-CoA-ACP transacylase | Acyl carrier protein + Malonyl CoA <=> Coenzyme A + Malonyl-[acyl-carrier protein] | cytosol | 2.3.1.-, 2.3.1.0, 2.3.1.39, 2.3.1.85, 2.3.1.86 | k141_35_258 | -
Acyl-CoA dehydrogenase (decanoyl-CoA) | Decanoyl-CoA (n-C10:0CoA) + Flavin adenine dinucleotide oxidized <=> Trans-Dec-2-enoyl-CoA + Flavin adenine dinucleotide reduced | cytosol | 1.3.99.3 | - | -
Acyl-CoA dehydrogenase (tetradecanoyl-CoA) | Flavin adenine dinucleotide oxidized + Tetradecanoyl-CoA (n-C14:0CoA) <=> Flavin adenine dinucleotide reduced + Trans-Tetradec-2-enoyl-CoA | cytosol | 1.3.3.6, 1.3.8.7, 1.3.8.8, 1.3.8.9, 1.3.99.-, 1.3.99.3 | - | -
3-cis-2-trans-enoyl-CoA isomerase | Tetradecenoyl-CoA (n-C14:1CoA) <=> Trans-Tetradec-2-enoyl-CoA | cytosol | 5.3.3.8 | - | -
Acyl-CoA dehydrogenase (hexadecanoyl-CoA) | Flavin adenine dinucleotide oxidized + Palmitoyl-CoA (n-C16:0CoA) <=> Flavin adenine dinucleotide reduced + Trans-Hexadec-2-enoyl-CoA | cytosol | 1.3.3.6, 1.3.8.7, 1.3.8.8, 1.3.8.9, 1.3.99.-, 1.3.99.3 | - | -
3-cis-2-trans-enoyl-CoA isomerase | Hexadecenoyl-CoA (n-C16:1CoA) <=> Trans-Hexadec-2-enoyl-CoA | cytosol | 5.3.3.8 | - | -